One subsystem of GCA_003697165.2 (dienerlab/2026_strain_course), a genome-scale metabolic model of an organism or community that the file does not name: 7 reactions and 6 genes.

1. 4-hydroxybenzaldehyde:NAD+ oxidoreductase, EC 1.2.1.28
   H2O + NAD + p-Hydroxybenzaldehyde ⇌ 2 H+ + NADH + 4-Hydroxybenzoate  (cytosol)
   Genes: CP033092_2_1142 or CP033092_2_2393 or CP033092_2_2416 or CP033092_2_3471

2. Benzaldehyde:NAD+ oxidoreductase, EC 1.2.1.29
   H2O + NAD + Benzaldehyde ⇌ 2 H+ + NADH + Benzoate  (cytosol)
   Genes: CP033092_2_1142 or CP033092_2_2327 or CP033092_2_2393 or CP033092_2_2416 or CP033092_2_3471

3. D-4-Hydroxyphenylglycine:2-oxoglutarate aminotransferase, EC 2.6.1.72
   2-Oxoglutarate + D-4-Hydroxyphenylglycine ⇌ L-Glutamate + 4-Hydroxybenzoylformate  (cytosol)
   Genes: CP033092_2_3614

4. p-Methylbenzaldehyde:NADP+ oxidoreductase, EC 1.2.1.28
   H2O + NADP + p-Tolualdehyde ⇌ 2 H+ + NADPH + Toluate  (cytosol)

5. rxn03934, EC 1.2.1.28
   H2O + NADP + o-Tolualdehyde ⇌ 2 H+ + NADPH + o-Toluate  (cytosol)

6. rxn03935, EC 1.2.1.28
   H2O + NADP + m-Tolualdehyde ⇌ 2 H+ + NADPH + m-toluate  (cytosol)

7. 3-hydroxybenzaldehyde:NAD+ oxidoreductase, EC 1.2.1.28
   H2O + NAD + 3-Hydroxybenzaldehyde ⇌ 2 H+ + NADH + 3-Hydroxybenzoate  (cytosol)
   Genes: CP033092_2_1142 or CP033092_2_2393 or CP033092_2_2416 or CP033092_2_3471

Subsystem: D-phenylglycine degradation